Path2Models BMID000000140903: Glycerophospholipid metabolism
Organism: Desulfotomaculum ruminis (strain ATCC 23193 / DSM 2154 / NCIB 8452 / DL)
20 reactions and 23 genes.
The model assigns no subsystems; reactions are grouped by the KEGG pathway of their KEGG reaction, so a group may be only a fragment of its pathway. Arrows are two-way because the pipeline did not curate directions.

1. CDP-diacylglycerol:L-serine 3-phosphatidyltransferase (MNXR58187_i), EC 2.7.8.8
   H(+) + CMP + 3-sn-phosphatidyl-L-serine ⇌ a CDP-diacylglycerol + L-serine  (intracellular)
   Genes: Desru_2231

2. CTP:phosphatidate cytidyltransferase (MNXR5890_i), EC 2.7.7.41
   H(+) + diphosphate(3-) + a CDP-diacylglycerol ⇌ H(+) + a 1,2-diacylglycerol-3-phosphate + CTP(3-)  (intracellular)
   Genes: Desru_1876 or MetaCyc_GCNL_2107_MONOMER

3. acyl-CoA:1-acyl-sn-glycerol-3-phosphate 2-O-acyltransferase (MNXR7806_i), EC 2.3.1.51
   a 1,2-diacylglycerol-3-phosphate + CoA ⇌ 1-acyl-sn-glycerol 3-phosphate + acyl-CoA  (intracellular)
   Genes: Desru_2951 or MetaCyc_GCNL_3200_MONOMER

4. acyl-CoA:sn-glycerol-3-phosphate 1-O-acyltransferase (MNXR6027_i), EC 2.3.1.15
   CoA + 1-acyl-sn-glycerol 3-phosphate ⇌ acyl-CoA + sn-glycerol 3-phosphate(2-)  (intracellular)
   Genes: Desru_1729 or Desru_2933

5. Phosphatidylglycerol cholinephosphohydrolase (MNXR59313_i), EC 3.1.4.3
   H2O + sn-glycerol 3-phosphate(2-) ⇌ H(+) + 1,2-diacyl-sn-glycerol + sn-glycerol 3-phosphate(2-)  (intracellular)
   Genes: Desru_0866 or Desru_3165

6. ATP:1,2-diacylglycerol 3-phosphotransferase (MNXR1417_i), EC 2.7.1.107
   H(+) + a 1,2-diacylglycerol-3-phosphate + ADP ⇌ ATP + 1,2-diacyl-sn-glycerol  (intracellular)
   Genes: Desru_1152 or MetaCyc_GCNL_1368_MONOMER

7. Phosphatidylcholine cholinephosphohydrolase (MNXR26277_i), EC 3.1.4.3
   H(+) + choline phosphate + 1,2-diacyl-sn-glycerol ⇌ a 1,2-diacyl-sn-glycero-3-phosphocholine + H2O  (intracellular)
   Genes: Desru_0866 or Desru_3165

8. Phosphatidylethanolamine ethanolaminephosphohydrolase (MNXR56065_i), EC 3.1.4.3
   H2O + sn-glycero-3-phosphoethanolamine zwitterion ⇌ phosphoethanolamine + 1,2-diacyl-sn-glycerol  (intracellular)
   Genes: Desru_0866 or Desru_3165

9. 1,2-diacyl-sn-glycerol 3-phosphate phosphohydrolase (MNXR4097_i), EC 3.1.3.4, 3.1.3.81
   1,2-diacyl-sn-glycerol + phosphate ⇌ a 1,2-diacylglycerol-3-phosphate + H2O  (intracellular)
   Genes: Desru_1152

10. CTP:1,2-diacyl-sn-glycerol 3-phosphotransferase (MNXR61271_i), EC 2.7.1.174
   H(+) + a 1,2-diacylglycerol-3-phosphate + CDP ⇌ 1,2-diacyl-sn-glycerol + CTP(3-)  (intracellular)
   Genes: Desru_1152

11. CTP:sn-glycerol-3-phosphate cytidylyltransferase (MNXR2434_i), EC 2.7.7.39
   H(+) + diphosphate(3-) + CDP-glycerol(2-) ⇌ H(+) + CTP(3-) + sn-glycerol 3-phosphate(2-)  (intracellular)

12. sn-Glycerol-3-phosphate:NAD+ 2-oxidoreductase (MNXR2438_i), EC 1.1.1.261, 1.1.1.8, 1.1.1.94
   H(+) + NADH(2-) + glycerone phosphate ⇌ sn-glycerol 3-phosphate(2-) + NAD(+)  (intracellular)
   Genes: Desru_2932

13. sn-Glycerol-3-phosphate:NADP+ 2-oxidoreductase (MNXR2439_i), EC 1.1.1.261, 1.1.1.94
   H(+) + NADPH + glycerone phosphate ⇌ NADP(+) + sn-glycerol 3-phosphate(2-)  (intracellular)
   Genes: Desru_2932

14. CDP-diacylglycerol:sn-glycerol-3-phosphate 3-phosphatidyltransferase (MNXR1099_i), EC 2.7.8.5
   H(+) + CMP + 3-(3-sn-phosphatidyl)-sn-glycerol 1-phosphate ⇌ a CDP-diacylglycerol + sn-glycerol 3-phosphate(2-)  (intracellular)
   Genes: Desru_1938 or Desru_2553 or MetaCyc_GCNL_2169_MONOMER

15. CDP-diacylglycerol:phosphatidylglycerol 3-phosphatidyltransferase (MNXR59314_i), EC 2.7.8.-, 2.7.8.5
   H(+) + CMP + a cardiolipin ⇌ a CDP-diacylglycerol + sn-glycerol 3-phosphate(2-)  (intracellular)
   Genes: Desru_1113

16. R07390 (MNXR56282_i), EC 2.7.8.-
   alditol + a cardiolipin ⇌ 2 sn-glycerol 3-phosphate(2-)  (intracellular)
   Genes: Desru_1113

17. Phosphatidylglycerophosphate phosphohydrolase (MNXR56093_i), EC 3.1.3.27
   H2O + 3-(3-sn-phosphatidyl)-sn-glycerol 1-phosphate ⇌ sn-glycerol 3-phosphate(2-) + phosphate  (intracellular)

18. L-1-phosphatidylethanolamine:L-serine phosphatidyltransferase (MNXR57369_i), EC 2.7.8.29
   ethanolamine + 3-sn-phosphatidyl-L-serine ⇌ sn-glycero-3-phosphoethanolamine zwitterion + L-serine  (intracellular)
   Genes: Desru_3466

19. Phsophatidyl-L-serine carboxy-lyase (MNXR56304_i), EC 4.1.1.65
   H(+) + 3-sn-phosphatidyl-L-serine ⇌ CO(2) + sn-glycero-3-phosphoethanolamine zwitterion  (intracellular)
   Genes: Desru_3466 or MetaCyc_GCNL_3725_MONOMER

20. ethanolamine ammonia-lyase (acetaldehyde-forming) (MNXR1921_i), EC 4.3.1.7
   NH4(+) + acetaldehyde ⇌ ethanolamine  (intracellular)
   Genes: Desru_2406 or Desru_2407 or Desru_2408 or MetaCyc_GCNL_2639_MONOMER or MetaCyc_GCNL_2640_MONOMER